Phosphatidylcholine Biosynthesis PC(18:1(11Z)/20:3(8Z,11Z,14Z)) (SMP0070151, PW071167)

Organism: Mus musculus
Category: Metabolic

Steps
1. PS(18:1(11Z)/20:3(8Z,11Z,14Z)) => Carbon dioxide + PE(18:1(11Z)/20:3(8Z,11Z,14Z)); catalysed by Phosphatidylserine decarboxylase proenzyme, mitochondrial (Pisd)
2. Transport: PE(18:1(11Z)/20:3(8Z,11Z,14Z)) [Endoplasmic Reticulum Membrane] => PE(18:1(11Z)/20:3(8Z,11Z,14Z)) [Mitochondrial membrane]
3. Transport: PE(18:1(11Z)/20:3(8Z,11Z,14Z)) [Mitochondrial Inner Membrane] => PE(18:1(11Z)/20:3(8Z,11Z,14Z)) [Mitochondrial membrane]
4. S-Adenosylmethionine + PE(18:1(11Z)/20:3(8Z,11Z,14Z)) => S-Adenosylhomocysteine + PE-NMe(18:1(11Z)/20:3(8Z,11Z,14Z)); catalysed by Phosphatidylethanolamine N-methyltransferase (Pemt)
5. PE-NMe(18:1(11Z)/20:3(8Z,11Z,14Z)) + S-Adenosylmethionine => PE-NMe2(18:1(11Z)/20:3(8Z,11Z,14Z)) + S-Adenosylhomocysteine; catalysed by Phosphatidylethanolamine N-methyltransferase (Pemt); EC 2.1.1.71
6. PE-NMe2(18:1(11Z)/20:3(8Z,11Z,14Z)) + S-Adenosylmethionine => S-Adenosylhomocysteine + PC(18:1(11Z)/20:3(8Z,11Z,14Z)); catalysed by Phosphatidylethanolamine N-methyltransferase (Pemt); EC 2.1.1.71
7. Transport: PC(18:1(11Z)/20:3(8Z,11Z,14Z)) [Endoplasmic Reticulum Membrane] => PC(18:1(11Z)/20:3(8Z,11Z,14Z)) [Mitochondrial membrane]
8. Ethanolamine + Adenosine triphosphate => Adenosine diphosphate + Hydrogen Ion + O-Phosphoethanolamine; catalysed by Choline kinase alpha (Chka); EC 2.7.1.82
9. Cytidine triphosphate + O-Phosphoethanolamine => CDP-Ethanolamine + Pyrophosphate; catalysed by Ethanolamine-phosphate cytidylyltransferase (Pcyt2); EC 2.7.7.14
10. CDP-Ethanolamine + DG(18:1(11Z)/20:3(8Z,11Z,14Z)/0:0) => Cytidine monophosphate + PE(18:1(11Z)/20:3(8Z,11Z,14Z)); catalysed by Choline/ethanolaminephosphotransferase 1 (Cept1)
11. Choline + Adenosine triphosphate => Adenosine diphosphate + Phosphorylcholine; catalysed by Choline kinase alpha (Chka)
12. Cytidine triphosphate + Phosphorylcholine => CDP-Choline + Pyrophosphate; catalysed by Choline-phosphate cytidylyltransferase A (Pcyt1a); EC 2.7.7.15
13. CDP-Choline + DG(18:1(11Z)/20:3(8Z,11Z,14Z)/0:0) => Cytidine monophosphate + Hydrogen Ion + PC(18:1(11Z)/20:3(8Z,11Z,14Z)); catalysed by Choline/ethanolaminephosphotransferase 1 (Cept1)

Proteins
Choline-phosphate cytidylyltransferase A (Pcyt1a, P49586); Ethanolamine-phosphate cytidylyltransferase (Pcyt2, Q922E4); Choline kinase alpha (Chka, O54804); Choline/ethanolaminephosphotransferase 1 (Cept1, Q8BGS7); Phosphatidylethanolamine N-methyltransferase (Pemt, Q61907); Phosphatidylserine decarboxylase proenzyme, mitochondrial (Pisd, Q8BSF4)

Metabolites
Adenosine diphosphate; Adenosine triphosphate; CDP-Choline; CDP-Ethanolamine; Carbon dioxide; Choline; Cytidine monophosphate; Cytidine triphosphate; DG(18:1(11Z)/20:3(8Z,11Z,14Z)/0:0); Ethanolamine; Hydrogen Ion; O-Phosphoethanolamine; PC(18:1(11Z)/20:3(8Z,11Z,14Z)); PE(18:1(11Z)/20:3(8Z,11Z,14Z)); PE-NMe(18:1(11Z)/20:3(8Z,11Z,14Z)); PE-NMe2(18:1(11Z)/20:3(8Z,11Z,14Z)); PS(18:1(11Z)/20:3(8Z,11Z,14Z)); Phosphorylcholine; Pyrophosphate; S-Adenosylhomocysteine; S-Adenosylmethionine

Summary
Phosphatidylcholines (PC) are a class of phospholipids that incorporate a phosphocholine headgroup into a diacylglycerol backbone. They are the most abundant phospholipid in eukaryotic cell membranes and has both structural and signalling roles. In eukaryotes, there exist two phosphatidylcholine biosynthesis pathways: the Kennedy pathway and the methylation pathway. The Kennedy pathway begins with the direct phosphorylation of free choline into phosphocholine followed by conversion into CDP-choline and subsequently phosphatidylcholine. It is the major synthesis route in animals. The methylation pathway involves the 3 successive methylations of phosphatidylethanolamine to form phosphatidylcholine. The first reaction of the Kennedy pathway involves the cytosol-localized enzyme choline/ethanolamine kinase catalyzing the conversion of choline into phosphocholine. Second, choline-phosphate cytidylyltransferase, localized to the endoplasmic reticulum membrane, catalyzes the conversion of phosphocholine to CDP-choline. Last, choline/ethanolaminephosphotransferase catalyzes phosphatidylcholine biosynthesis from CDP-choline. It requires either magnesium or manganese ions as cofactors. A parallel Kennedy pathway forms phosphatidylethanolamine from ethanolamine - the only difference being a different enzyme, ethanolamine-phosphate cytidylyltransferase, catalyzing the second step. Phosphatidylethanolamine is also synthesized from phosphatidylserine in the mitochondrial membrane by phosphatidylserine decarboxylase. Phosphatidylethanolamine funnels into the methylation pathway in which phosphatidylethanolamine N-methyltransferase (PEMT) then catalyzes three sequential N-methylation steps to convert phosphatidylethanolamine to phosphatidylcholine. PEMT uses S-adenosyl-L-methionine as a methyl donor.